Path2Models BMID000000140824: Novobiocin biosynthesis
Organism: Bacillus thuringiensis (strain Al Hakam)
2 reactions and 4 genes.
The model assigns no subsystems; reactions are grouped by the KEGG pathway of their KEGG reaction, so a group may be only a fragment of its pathway. Arrows are two-way because the pipeline did not curate directions.

- 2-oxoglutarate + L-tyrosine zwitterion ⇌ 3-(4-hydroxyphenyl)pyruvate + L-glutamate in the intracellular. L-tyrosine:2-oxoglutarate aminotransferase (EC 2.6.1.1, 2.6.1.5, 2.6.1.57, 2.6.1.9), encoded by BALH_1397 or BALH_1372 or BALH_2643.
- prephenate + NAD(+) ⇌ NADH(2-) + CO(2) + 3-(4-hydroxyphenyl)pyruvate in the intracellular. Prephenate:NAD+ oxidoreductase(decarboxylating) (EC 1.3.1.12, 1.3.1.43, 1.3.1.52), encoded by BALH_2642.